One subsystem of AGORA 1.03 Coprobacillus sp. D7, a genome-scale metabolic model of Coprobacillus sp. D7: 7 reactions and 6 genes.

- Citrate <-> Isocitrate in the cytosol. Aconitase (EC 4.2.1.3), encoded by 556270.3.peg.603.
- cis-Aconitate + H2O <-> Isocitrate in the cytosol. aconitase (half-reaction B, Isocitrate hydro-lyase) (EC 4.2.1.3), encoded by 556270.3.peg.603.
- Isocitrate + NAD+ <-> 2-Oxoglutarate + CO2 + NADH in the cytosol. isocitrate dehydrogenase NAD (EC 1.1.1.286, 1.1.1.41), encoded by 556270.3.peg.604.
- Citrate <-> cis-Aconitate + H2O in the cytosol. aconitase (half-reaction A, Citrate hydro-lyase) (EC 4.2.1.3), encoded by 556270.3.peg.603.
- Fumarate + H2O <-> (S)-malate(2-) in the cytosol. Fumarase (EC 4.2.1.2), encoded by 556270.3.peg.1758 and 556270.3.peg.1759.
- (S)-malate(2-) + NAD+ <-> H+ + NADH + Oxaloacetate in the cytosol. Malate Dehydrogenase (EC 1.1.1.299, 1.1.1.37), encoded by 556270.3.peg.1201.
- Citrate + CoA + H+ <-> Acetyl-CoA + H2O + Oxaloacetate in the cytosol. Oxaloacetate synthase, reversible, encoded by 556270.3.peg.2998.

Genes: 556270.3.peg.603, 556270.3.peg.1758, 556270.3.peg.1759, 556270.3.peg.604, 556270.3.peg.1201, 556270.3.peg.2998

Subsystem: Citric acid cycle